Glycosylphosphatidylinositol (gpi)-anchor biosynthesis in Saccharomyces cerevisiae S288C
Subsystem of The Consensus Genome-Scale Metabolic Model of Yeast (vttresearch/Comp2GPR), a genome-scale metabolic model of Saccharomyces cerevisiae S288C. It holds 9 reactions and 15 genes.

1. GPI-anchor assembly, step 2 (r_0518), EC 3.5.1.89
   6-(N-acetyl-alpha-D-glucosaminyl)-1-phosphatidyl-1D-myo-inositol + H2O <=> 6-(alpha-D-glucosaminyl)-1-phosphatidyl-1D-myo-inositol + acetate + H+  (endoplasmic reticulum)
   Genes: GPI12 [YMR281W]
   Evidence: PMID 10085243
   Note: alternative MetaNetX ID MNXR95258 (PR #220) | KEGG ID curated (PR #220)

2. acylation of GPI inositol at 2 position, GPI-anchor assembly, step 3 (r_0137), EC 2.3.-.-
   6-(alpha-D-glucosaminyl)-1-phosphatidyl-1D-myo-inositol + palmitoyl-CoA <=> 6-(alpha-D-glucosaminyl)-O-acyl-1-phosphatidyl-1D-myo-inositol + CoA  (endoplasmic reticulum)
   Genes: GWT1 [YJL091C]
   Evidence: PMID 12714589

3. GPI-anchor assembly, step 5 (r_0519), EC 2.4.1.-
   6-(alpha-D-glucosaminyl)-O-acyl-1-phosphatidyl-1D-myo-inositol + dolichyl D-mannosyl phosphate <=> 6-O-[alpha-D-mannosyl-(1->4)-alpha-D-glucosaminyl]-O-acyl-1-phosphatidyl-1D-myo-inositol + dolichyl phosphate  (endoplasmic reticulum)
   Evidence: PMID 11102867

4. GPI-anchor assembly, step 6 (r_0520), EC 2.-.-.-
   6-O-[alpha-D-mannosyl-(1->4)-alpha-D-glucosaminyl]-O-acyl-1-phosphatidyl-1D-myo-inositol + phosphatidylethanolamine backbone <=> 6-O-{2-O-[(2-aminoethyl)phosphoryl]-alpha-D-mannosyl-(1->4)-alpha-D-glucosaminyl}-O-acyl-1-phosphatidyl-1D-myo-inositol  (endoplasmic reticulum)
   Genes: MCD4 [YKL165C]
   Evidence: PMID 11102867

5. GPI-anchor assembly, step 7 (r_0521), EC 2.4.1.-
   6-O-{2-O-[(2-aminoethyl)phosphoryl]-alpha-D-mannosyl-(1->4)-alpha-D-glucosaminyl}-O-acyl-1-phosphatidyl-1D-myo-inositol + dolichyl D-mannosyl phosphate <=> 6-O-{alpha-D-mannosyl-(1->6)-2-O-[(2-aminoethyl)phosphoryl]-alpha-D-mannosyl-(1->4)-alpha-D-glucosaminyl}-O-acyl-1-phosphatidyl-1D-myo-inositol + dolichyl phosphate  (endoplasmic reticulum)
   Genes: GPI18 [YBR004C] and PGA1 [YNL158W]
   Evidence: PMID 15623507

6. GPI-anchor assembly, step 8 (r_0522), EC 2.4.1.-
   6-O-{alpha-D-mannosyl-(1->6)-2-O-[(2-aminoethyl)phosphoryl]-alpha-D-mannosyl-(1->4)-alpha-D-glucosaminyl}-O-acyl-1-phosphatidyl-1D-myo-inositol + dolichyl D-mannosyl phosphate <=> 6-O-{alpha-D-mannosyl-(1->2)-alpha-D-mannosyl-(1->6)-2-O-[(2-aminoethyl)phosphoryl]-alpha-D-mannosyl-(1->4)-alpha-D-glucosaminyl}-O-acyl-1-phosphatidyl-1D-myo-inositol  (endoplasmic reticulum)
   Genes: GPI10 [YGL142C]
   Evidence: PMID 11102867

7. GPI-anchor assembly, step 9 (r_0523), EC 2.-.-.-
   6-O-{alpha-D-mannosyl-(1->2)-alpha-D-mannosyl-(1->6)-2-O-[(2-aminoethyl)phosphoryl]-alpha-D-mannosyl-(1->4)-alpha-D-glucosaminyl}-O-acyl-1-phosphatidyl-1D-myo-inositol + phosphatidylethanolamine backbone <=> 6-[6-(2-aminoethylphosphoryl)-alpha-mannosyl-(1->6)-2-(2-aminoethylphosphoryl)-alpha-mannosyl-(1->6)-alpha-2-(2-aminoethylphosphoryl)mannosyl-(1->4)-alpha-glucosaminyl]-O-acyl-1-phosphatidyl-1D-myo-inositol + diglyceride backbone  (endoplasmic reticulum)
   Genes: GPI11 [YDR302W] and GPI13 [YLL031C]
   Evidence: PMID 10793139

8. GPI mannosyltransferase 4 (EC 2.4.1.-) (GPI mannosyltransferase IV) (GPI-MT-IV) (r_4322)
   dolichyl D-mannosyl phosphate + G00149 <=> dolichyl phosphate + H+ + G00140  (endoplasmic reticulum)
   Genes: SMP3 [YOR149C]
   Note: added after new annotation (PR #142)

9. Phosphatidylinositol N-acetylglucosaminyltransferase subunit GPI19 (GPI-GlcNAc transferase complex subunit GPI19) (GPI-GnT subunit GPI19) (EC 2.4.1.198) (r_4234)
   UDP-N-acetyl-alpha-D-glucosamine + 1-phosphatidyl-1D-myo-inositol <=> H+ + UDP + G00143  (endoplasmic reticulum)
   Genes: SPT14 [YPL175W] and GPI2 [YPL076W] and GPI1 [YGR216C] and GPI15 [YNL038W] and ERI1 [YPL096C-A] and GPI19 [YDR437W]
   Note: added after new annotation (PR #142)

Genes: GWT1, GPI12, MCD4, GPI18, PGA1, GPI10, GPI11, GPI13, SPT14, GPI2, GPI1, GPI15, ERI1, GPI19, SMP3